# Carbapenem biosynthesis - Brachyspira pilosicoli P43/6/78
KEGG pathway bpip00332
Organism: Brachyspira pilosicoli P43/6/78 (Prokaryotes > Bacteria > Spirochaetota > Brachyspira)
Genes are placed on KEGG's reference pathway by orthology. The organism may not use every step.
Only part of this genome's gene assignments is listed here.
Class: Metabolism > Biosynthesis of other secondary metabolites

## Reactions
* L-Glutamate => L-Glutamyl 5-phosphate. ATP + L-Glutamate <=> ADP + L-Glutamyl 5-phosphate (R00239, EC 2.7.2.11). Catalysed by glutamate 5-kinase: BPP43_05685.
* L-Glutamyl 5-phosphate => L-Glutamate 5-semialdehyde. L-Glutamate 5-semialdehyde + Orthophosphate + NADP+ <=> L-Glutamyl 5-phosphate + NADPH + H+ (R03313, EC 1.2.1.41). Catalysed by glutamate-5-semialdehyde dehydrogenase: BPP43_02685.
